Pathway: Metabolic pathways - Vreelandella olivaria (part 4 of 9)
KEGG pathway hol01100
Organism: Vreelandella olivaria (Prokaryotes > Bacteria > other Gammaproteobacteria > Vreelandella)
Projected from a reference pathway through KEGG orthologs, so not all of it need apply to this organism.

Leucine degradation, leucine => acetoacetate + acetyl-CoA (module M00036, partly present):
(2) 4-Methyl-2-oxopentanoate + Enzyme N6-(lipoyl)lysine => [Dihydrolipoyllysine-residue (2-methylpropanoyl)transferase] S-(3-methylbutanoyl)dihydrolipoyllysine. 4-Methyl-2-oxopentanoate + Thiamin diphosphate <=> 3-Methyl-1-hydroxybutyl-ThPP + CO2 (R07601, EC 1.2.4.4). Catalysed by 2-oxoisovalerate dehydrogenase E1 component subunit alpha: HORIV_33800; 2-oxoisovalerate dehydrogenase E1 component subunit beta: bkdA2 (HORIV_33820). Then: 3-Methyl-1-hydroxybutyl-ThPP + Enzyme N6-(lipoyl)lysine <=> [Dihydrolipoyllysine-residue (2-methylpropanoyl)transferase] S-(3-methylbutanoyl)dihydrolipoyllysine + Thiamin diphosphate (R07602, EC 1.2.4.4). Catalysed by 2-oxoisovalerate dehydrogenase E1 component subunit alpha: HORIV_33800; 2-oxoisovalerate dehydrogenase E1 component subunit beta: bkdA2.
(3) [Dihydrolipoyllysine-residue (2-methylpropanoyl)transferase] S-(3-methylbutanoyl)dihydrolipoyllysine <=> 3-Methylbutanoyl-CoA + Enzyme N6-(dihydrolipoyl)lysine. Reaction R04097. No gene is listed for this step.
(4) Enzyme N6-(dihydrolipoyl)lysine <=> Enzyme N6-(lipoyl)lysine. Reaction R07618 (lpdG), as in step 6 of module M00009.
(5) From the product of step 3: 3-Methylbutanoyl-CoA <=> 3-Methylcrotonyl-CoA. 3-Methylbutanoyl-CoA + FAD <=> 3-Methylcrotonyl-CoA + FADH2 (R04095, EC 1.3.8.4, 1.3.8.7). Catalysed by acyl-CoA dehydrogenase: HORIV_22240; isovaleryl-CoA dehydrogenase: HORIV_28290.
(6) 3-Methylcrotonyl-CoA <=> 3-Methylglutaconyl-CoA. ATP + 3-Methylcrotonyl-CoA + HCO3- <=> ADP + Orthophosphate + 3-Methylglutaconyl-CoA (R04138, EC 6.4.1.4). Catalysed by 3-methylcrotonyl-CoA carboxylase alpha subunit: accA (HORIV_28250); 3-methylcrotonyl-CoA carboxylase beta subunit: HORIV_28270.
(7) 3-Methylglutaconyl-CoA <=> (S)-3-Hydroxy-3-methylglutaryl-CoA. (S)-3-Hydroxy-3-methylglutaryl-CoA <=> 3-Methylglutaconyl-CoA + H2O (R02085, EC 4.2.1.18). Catalysed by methylglutaconyl-CoA hydratase: liuC (HORIV_28260).
(8) (S)-3-Hydroxy-3-methylglutaryl-CoA <=> Acetoacetate. (S)-3-Hydroxy-3-methylglutaryl-CoA <=> Acetyl-CoA + Acetoacetate (R01360, EC 4.1.3.4). Catalysed by hydroxymethylglutaryl-CoA lyase: liuE (HORIV_28230), HORIV_59900, hmgCl (HORIV_67450).

KDO2-lipid A biosynthesis, Raetz pathway, LpxL-LpxM type (module M00060, partly present):
(1) UDP-N-acetyl-alpha-D-glucosamine <=> UDP-3-O-(3-hydroxytetradecanoyl)-N-acetylglucosamine. (3R)-3-Hydroxytetradecanoyl-[acyl-carrier protein] + UDP-N-acetyl-alpha-D-glucosamine <=> Acyl-carrier protein + UDP-3-O-(3-hydroxytetradecanoyl)-N-acetylglucosamine (R04567, EC 2.3.1.129). Catalysed by UDP-N-acetylglucosamine acyltransferase: HORIV_07280.
(2) UDP-3-O-(3-hydroxytetradecanoyl)-N-acetylglucosamine <=> UDP-3-O-(3-hydroxytetradecanoyl)-D-glucosamine. UDP-3-O-(3-hydroxytetradecanoyl)-N-acetylglucosamine + H2O <=> UDP-3-O-(3-hydroxytetradecanoyl)-D-glucosamine + Acetate (R04587, EC 3.5.1.108). Catalysed by UDP-3-O-[3-hydroxymyristoyl] N-acetylglucosamine deacetylase: lpxC (HORIV_26730).
(3) UDP-3-O-(3-hydroxytetradecanoyl)-D-glucosamine <=> UDP-2,3-bis(3-hydroxytetradecanoyl)glucosamine. UDP-3-O-(3-hydroxytetradecanoyl)-D-glucosamine + (3R)-3-Hydroxytetradecanoyl-[acyl-carrier protein] <=> UDP-2,3-bis(3-hydroxytetradecanoyl)glucosamine + Acyl-carrier protein (R04550, EC 2.3.1.191). Catalysed by UDP-3-O-[3-hydroxymyristoyl] glucosamine N-acyltransferase: HORIV_07240.
(4) UDP-2,3-bis(3-hydroxytetradecanoyl)glucosamine <=> Lipid X. UDP-2,3-bis(3-hydroxytetradecanoyl)glucosamine + H2O <=> UMP + Lipid X (R04549, EC 3.6.1.54). Catalysed by UDP-2,3-diacylglucosamine hydrolase: HORIV_33650.
(5) UDP-2,3-bis(3-hydroxytetradecanoyl)glucosamine + Lipid X <=> Lipid A disaccharide. UDP-2,3-bis(3-hydroxytetradecanoyl)glucosamine + Lipid X <=> UDP + Lipid A disaccharide (R04606, EC 2.4.1.182). Catalysed by lipid-A-disaccharide synthase: lpxB (HORIV_07290).
(6) Lipid A disaccharide <=> 2,3,2'3'-Tetrakis(3-hydroxytetradecanoyl)-D-glucosaminyl-1,6-beta-D-glucosamine 1,4'-bisphosphate. Reaction R04657. No gene is listed for this step.
(7) 2,3,2'3'-Tetrakis(3-hydroxytetradecanoyl)-D-glucosaminyl-1,6-beta-D-glucosamine 1,4'-bisphosphate <=> 3-Deoxy-D-manno-octulosonyl-lipid IV(A). 2,3,2'3'-Tetrakis(3-hydroxytetradecanoyl)-D-glucosaminyl-1,6-beta-D-glucosamine 1,4'-bisphosphate + CMP-3-deoxy-D-manno-octulosonate <=> 3-Deoxy-D-manno-octulosonyl-lipid IV(A) + CMP (R04658, EC 2.4.99.12). Catalysed by 3-deoxy-D-manno-octulosonic-acid transferase: HORIV_00350.
(8) 3-Deoxy-D-manno-octulosonyl-lipid IV(A) <=> KDO2-lipid IVA. 3-Deoxy-D-manno-octulosonyl-lipid IV(A) + CMP-3-deoxy-D-manno-octulosonate <=> KDO2-lipid IVA + CMP (R05074, EC 2.4.99.13). Catalysed by 3-deoxy-D-manno-octulosonic-acid transferase: HORIV_00350.
(9) KDO2-lipid IVA <=> Lauroyl-KDO2-lipid IV(A). Dodecanoyl-[acyl-carrier protein] + KDO2-lipid IVA <=> Lauroyl-KDO2-lipid IV(A) + Acyl-carrier protein (R05146, EC 2.3.1.241). Catalysed by Kdo2-lipid IVA lauroyltransferase/acyltransferase: HORIV_51750, HORIV_51760.
(10) Lauroyl-KDO2-lipid IV(A) <=> KDO2-lipid A. Reaction R05075. No gene is listed for this step.

Ubiquinone biosynthesis, prokaryotes, chorismate (+ polyprenyl-PP) => ubiquinol (module M00117, partly present):
(1) Chorismate <=> 4-Hydroxybenzoate. Reaction R01302 (ubiC), as in step 1 of module M00989.
(2) 4-Hydroxybenzoate + all-trans-Polyprenyl diphosphate <=> 4-Hydroxy-3-polyprenylbenzoate. Reaction R05000 (ubiA), as in step 2 of module M00989.
(3) 4-Hydroxy-3-polyprenylbenzoate <=> 2-Polyprenylphenol. Reaction R04985 (HORIV_07520, HORIV_39420), as in step 3 of module M00989.
(4) 2-Polyprenylphenol <=> 2-Polyprenyl-6-hydroxyphenol. 2-Polyprenylphenol + NADPH + H+ + Oxygen <=> 2-Polyprenyl-6-hydroxyphenol + NADP+ + H2O (R08768, EC 1.14.13.240). Catalysed by 2-polyprenylphenol 6-hydroxylase: HORIV_00510.
(5) 2-Polyprenyl-6-hydroxyphenol <=> 2-Polyprenyl-6-methoxyphenol. Reaction R08769 (ubiG), as in step 5 of module M00989.
(6) 2-Polyprenyl-6-methoxyphenol <=> 2-Methoxy-6-all-trans-polyprenyl-1,4-benzoquinol. Reaction R12658. No gene is listed for this step.
(7) 2-Methoxy-6-all-trans-polyprenyl-1,4-benzoquinol <=> 5-Methoxy-2-methyl-3-(all-trans-polyprenyl)benzene-1,4-diol. Reaction R09737 (ubiE), as in step 7 of module M00989.
(8) 5-Methoxy-2-methyl-3-(all-trans-polyprenyl)benzene-1,4-diol <=> 3-Demethylubiquinol. 5-Methoxy-2-methyl-3-(all-trans-polyprenyl)benzene-1,4-diol + Reduced acceptor + Oxygen <=> 3-Demethylubiquinol + Acceptor + H2O (R12067, EC 1.14.99.60). Catalysed by 3-demethoxyubiquinol 3-hydroxylase: HORIV_10340.
(9) 3-Demethylubiquinol <=> Ubiquinol. Reaction R12657 (ubiG), as in step 9 of module M00989.

Pimeloyl-ACP biosynthesis, BioC-BioH pathway, malonyl-ACP => pimeloyl-ACP (module M00572, partly present):
(1) Malonyl-[acyl-carrier protein] <=> Malonyl-[acp] methyl ester. S-Adenosyl-L-methionine + Malonyl-[acyl-carrier protein] <=> S-Adenosyl-L-homocysteine + Malonyl-[acp] methyl ester (R09543, EC 2.1.1.197). Catalysed by malonyl-CoA O-methyltransferase: HORIV_09030.
(2) Malonyl-[acp] methyl ester <=> 3-Ketoglutaryl-[acp] methyl ester. Malonyl-[acp] methyl ester + Malonyl-[acyl-carrier protein] <=> 3-Ketoglutaryl-[acp] methyl ester + CO2 + Acyl-carrier protein (R10115, EC 2.3.1.179, 2.3.1.41). Catalysed by 3-oxoacyl-[acyl-carrier-protein] synthase I: HORIV_01830; 3-oxoacyl-[acyl-carrier-protein] synthase II: HORIV_27250.
(3) 3-Ketoglutaryl-[acp] methyl ester <=> 3-Hydroxyglutaryl-[acp] methyl ester. 3-Ketoglutaryl-[acp] methyl ester + NADPH + H+ <=> 3-Hydroxyglutaryl-[acp] methyl ester + NADP+ (R10116, EC 1.1.1.100). Catalysed by 3-oxoacyl-[acyl-carrier protein] reductase: fabG_1, speA, HORIV_42960, HORIV_59750, HORIV_70580, HORIV_71600.
(4) 3-Hydroxyglutaryl-[acp] methyl ester <=> Enoylglutaryl-[acp] methyl ester. 3-Hydroxyglutaryl-[acp] methyl ester <=> Enoylglutaryl-[acp] methyl ester + H2O (R10117, EC 4.2.1.59). Catalysed by 3-hydroxyacyl-[acyl-carrier-protein] dehydratase: fabZ.
(5) Enoylglutaryl-[acp] methyl ester <=> Glutaryl-[acp] methyl ester. Reaction R10118. No gene is listed for this step.
(6) Glutaryl-[acp] methyl ester <=> 3-Ketopimeloyl-[acp] methyl ester. Glutaryl-[acp] methyl ester + Malonyl-[acyl-carrier protein] <=> 3-Ketopimeloyl-[acp] methyl ester + CO2 + Acyl-carrier protein (R10119, EC 2.3.1.179, 2.3.1.41). Catalysed by 3-oxoacyl-[acyl-carrier-protein] synthase I: HORIV_01830; 3-oxoacyl-[acyl-carrier-protein] synthase II: HORIV_27250.
(7) 3-Ketopimeloyl-[acp] methyl ester <=> 3-Hydroxypimeloyl-[acp] methyl ester. 3-Ketopimeloyl-[acp] methyl ester + NADPH + H+ <=> 3-Hydroxypimeloyl-[acp] methyl ester + NADP+ (R10120, EC 1.1.1.100). Catalysed by 3-oxoacyl-[acyl-carrier protein] reductase: fabG_1, speA, HORIV_42960, HORIV_59750, HORIV_70580, HORIV_71600.
(8) 3-Hydroxypimeloyl-[acp] methyl ester <=> Enoylpimeloyl-[acp] methyl ester. 3-Hydroxypimeloyl-[acp] methyl ester <=> Enoylpimeloyl-[acp] methyl ester + H2O (R10121, EC 4.2.1.59). Catalysed by 3-hydroxyacyl-[acyl-carrier-protein] dehydratase: fabZ.
(9) Enoylpimeloyl-[acp] methyl ester <=> Pimeloyl-[acyl-carrier protein] methyl ester. Reaction R10122. No gene is listed for this step.
(10) Pimeloyl-[acyl-carrier protein] methyl ester <=> Pimeloyl-[acyl-carrier protein]. Pimeloyl-[acyl-carrier protein] methyl ester + H2O <=> Pimeloyl-[acyl-carrier protein] + Methanol (R09725, EC 3.1.1.85). Catalysed by pimeloyl-[acyl-carrier protein] methyl ester esterase: HORIV_09040.

Menaquinone biosynthesis, chorismate (+ polyprenyl-PP) => menaquinol (module M00116, partly present):
(1) Chorismate <=> Isochorismate (R01717, EC 5.4.4.2). Catalysed by menaquinone-specific isochorismate synthase: menF (HORIV_62720).
(2) Isochorismate <=> 2-Succinyl-5-enolpyruvyl-6-hydroxy-3-cyclohexene-1-carboxylate. Reaction R08165. No gene is listed for this step.
(3) 2-Succinyl-5-enolpyruvyl-6-hydroxy-3-cyclohexene-1-carboxylate <=> (1R,6R)-6-Hydroxy-2-succinylcyclohexa-2,4-diene-1-carboxylate. 2-Succinyl-5-enolpyruvyl-6-hydroxy-3-cyclohexene-1-carboxylate <=> (1R,6R)-6-Hydroxy-2-succinylcyclohexa-2,4-diene-1-carboxylate + Pyruvate (R08166, EC 4.2.99.20). Catalysed by 2-succinyl-6-hydroxy-2,4-cyclohexadiene-1-carboxylate synthase: menH (HORIV_62680).
(4) (1R,6R)-6-Hydroxy-2-succinylcyclohexa-2,4-diene-1-carboxylate <=> 2-Succinylbenzoate. 2-Succinylbenzoate + H2O <=> (1R,6R)-6-Hydroxy-2-succinylcyclohexa-2,4-diene-1-carboxylate (R04031, EC 4.2.1.113). Catalysed by o-succinylbenzoate synthase: HORIV_62590.
(5) 2-Succinylbenzoate <=> 2-Succinylbenzoyl-CoA. ATP + 2-Succinylbenzoate + CoA <=> AMP + Diphosphate + 2-Succinylbenzoyl-CoA (R04030, EC 6.2.1.26). Catalysed by o-succinylbenzoate---CoA ligase: HORIV_62560.
(6) 2-Succinylbenzoyl-CoA <=> 1,4-Dihydroxy-2-naphthoyl-CoA. 2-Succinylbenzoyl-CoA <=> 1,4-Dihydroxy-2-naphthoyl-CoA + H2O (R07263, EC 4.1.3.36). Catalysed by naphthoate synthase: HORIV_62610.
(7) 1,4-Dihydroxy-2-naphthoyl-CoA <=> 1,4-Dihydroxy-2-naphthoate. Reaction R07262. No gene is listed for this step.
(8) 1,4-Dihydroxy-2-naphthoate + all-trans-Polyprenyl diphosphate <=> Demethylmenaquinol. all-trans-Polyprenyl diphosphate + 1,4-Dihydroxy-2-naphthoate <=> Demethylmenaquinol + Diphosphate + CO2 (R10757, EC 2.5.1.74). Catalysed by 1,4-dihydroxy-2-naphthoate polyprenyltransferase: menA (HORIV_62750).
(9) Demethylmenaquinol <=> Menaquinol. Demethylmenaquinol + S-Adenosyl-L-methionine <=> Menaquinol + S-Adenosyl-L-homocysteine (R09736, EC 2.1.1.163). Catalysed by demethylmenaquinone methyltransferase / 2-methoxy-6-polyprenyl-1,4-benzoquinol methylase: ubiE.

C5 isoprenoid biosynthesis, non-mevalonate pathway (module M00096, partly present):
(1) D-Glyceraldehyde 3-phosphate + Pyruvate <=> 1-Deoxy-D-xylulose 5-phosphate. Pyruvate + D-Glyceraldehyde 3-phosphate <=> 1-Deoxy-D-xylulose 5-phosphate + CO2 (R05636, EC 2.2.1.7). Catalysed by 1-deoxy-D-xylulose-5-phosphate synthase: HORIV_68550.
(2) 1-Deoxy-D-xylulose 5-phosphate <=> 2-C-Methyl-D-erythritol 4-phosphate. 2-C-Methyl-D-erythritol 4-phosphate + NADP+ <=> 1-Deoxy-D-xylulose 5-phosphate + NADPH + H+ (R05688, EC 1.1.1.267). Catalysed by 1-deoxy-D-xylulose-5-phosphate reductoisomerase: dxr (HORIV_07170).
(3) 2-C-Methyl-D-erythritol 4-phosphate <=> 4-(Cytidine 5'-diphospho)-2-C-methyl-D-erythritol. 2-C-Methyl-D-erythritol 4-phosphate + CTP <=> 4-(Cytidine 5'-diphospho)-2-C-methyl-D-erythritol + Diphosphate (R05633, EC 2.7.7.60). Catalysed by 2-C-methyl-D-erythritol 4-phosphate cytidylyltransferase: HORIV_51900.
(4) 4-(Cytidine 5'-diphospho)-2-C-methyl-D-erythritol <=> 2-Phospho-4-(cytidine 5'-diphospho)-2-C-methyl-D-erythritol. Reaction R05634. No gene is listed for this step.
(5) 2-Phospho-4-(cytidine 5'-diphospho)-2-C-methyl-D-erythritol <=> 2-C-Methyl-D-erythritol 2,4-cyclodiphosphate. 2-Phospho-4-(cytidine 5'-diphospho)-2-C-methyl-D-erythritol <=> 2-C-Methyl-D-erythritol 2,4-cyclodiphosphate + CMP (R05637, EC 4.6.1.12). Catalysed by 2-C-methyl-D-erythritol 2,4-cyclodiphosphate synthase: ispF (HORIV_51880).
(6) 2-C-Methyl-D-erythritol 2,4-cyclodiphosphate <=> 1-Hydroxy-2-methyl-2-butenyl 4-diphosphate. 2-C-Methyl-D-erythritol 2,4-cyclodiphosphate + 2 Reduced ferredoxin <=> 1-Hydroxy-2-methyl-2-butenyl 4-diphosphate + H2O + 2 Oxidized ferredoxin (R08689, EC 1.17.7.1). Catalysed by (E)-4-hydroxy-3-methylbut-2-enyl-diphosphate synthase: HORIV_09390. Alternatively: 1-Hydroxy-2-methyl-2-butenyl 4-diphosphate + H2O + Oxidized flavodoxin <=> 2-C-Methyl-D-erythritol 2,4-cyclodiphosphate + Reduced flavodoxin (R10859, EC 1.17.7.3). Catalysed by (E)-4-hydroxy-3-methylbut-2-enyl-diphosphate synthase: HORIV_09390.
(7) 1-Hydroxy-2-methyl-2-butenyl 4-diphosphate <=> Isopentenyl diphosphate. 1-Hydroxy-2-methyl-2-butenyl 4-diphosphate + 2 Reduced ferredoxin + 2 H+ <=> Isopentenyl diphosphate + 2 Oxidized ferredoxin + H2O (R05884, EC 1.17.7.4). Catalysed by 4-hydroxy-3-methylbut-2-en-1-yl diphosphate reductase: HORIV_58400.
(8) Isopentenyl diphosphate <=> Dimethylallyl diphosphate. Reaction R01123. No gene is listed for this step.

Phenylacetate degradation, phenylaxetate => acetyl-CoA/succinyl-CoA (module M00878, partly present):
(1) Phenylacetic acid <=> Phenylacetyl-CoA. ATP + Phenylacetic acid + CoA <=> AMP + Diphosphate + Phenylacetyl-CoA (R02539, EC 6.2.1.30). Catalysed by phenylacetate-CoA ligase: HORIV_66850, HORIV_66860.
(2) Phenylacetyl-CoA <=> 2-(1,2-Epoxy-1,2-dihydrophenyl)acetyl-CoA. Phenylacetyl-CoA + Oxygen + NADPH + H+ <=> 2-(1,2-Epoxy-1,2-dihydrophenyl)acetyl-CoA + H2O + NADP+ (R09838, EC 1.14.13.149). Catalysed by ring-1,2-phenylacetyl-CoA epoxidase subunit PaaA: paaA (HORIV_66870); ring-1,2-phenylacetyl-CoA epoxidase subunit PaaB: paaB (HORIV_66880); ring-1,2-phenylacetyl-CoA epoxidase subunit PaaC: paaI_2 (HORIV_66890); ring-1,2-phenylacetyl-CoA epoxidase subunit PaaD: HORIV_66900; ring-1,2-phenylacetyl-CoA epoxidase subunit PaaE: HORIV_66910.
(3) 2-(1,2-Epoxy-1,2-dihydrophenyl)acetyl-CoA <=> 2-Oxepin-2(3H)-ylideneacetyl-CoA (R09837, EC 5.3.3.18). Catalysed by 2-(1,2-epoxy-1,2-dihydrophenyl)acetyl-CoA isomerase: HORIV_34160, HORIV_66830.
(4) 2-Oxepin-2(3H)-ylideneacetyl-CoA <=> 3-Oxo-5,6-dehydrosuberyl-CoA semialdehyde. Reaction R09836. No gene is listed for this step.
(5) 3-Oxo-5,6-dehydrosuberyl-CoA semialdehyde <=> 3-Oxo-5,6-dehydrosuberyl-CoA. Reaction R09820. No gene is listed for this step.
(6) 3-Oxo-5,6-dehydrosuberyl-CoA <=> 5-Carboxy-2-pentenoyl-CoA. 3-Oxo-5,6-dehydrosuberyl-CoA + CoA <=> 5-Carboxy-2-pentenoyl-CoA + Acetyl-CoA (R09839, EC 2.3.1.223). Catalysed by 2-(1,2-epoxy-1,2-dihydrophenyl)acetyl-CoA isomerase: HORIV_34160, HORIV_66830.
(7) 5-Carboxy-2-pentenoyl-CoA <=> (3S)-3-Hydroxyadipyl-CoA. 5-Carboxy-2-pentenoyl-CoA + H2O <=> (3S)-3-Hydroxyadipyl-CoA (R06942, EC 4.2.1.17). Catalysed by 3-hydroxyacyl-CoA dehydrogenase / enoyl-CoA hydratase / 3-hydroxybutyryl-CoA epimerase / enoyl-CoA isomerase: HORIV_42720.
(8) (3S)-3-Hydroxyadipyl-CoA <=> 3-Oxoadipyl-CoA. (3S)-3-Hydroxyadipyl-CoA + NAD+ <=> 3-Oxoadipyl-CoA + NADH + H+ (R06941, EC 1.1.1.157, 1.1.1.35). Catalysed by 3-hydroxybutyryl-CoA dehydrogenase: HORIV_17920, HORIV_34000, HORIV_70180, HORIV_71540; 3-hydroxyacyl-CoA dehydrogenase / enoyl-CoA hydratase / 3-hydroxybutyryl-CoA epimerase / enoyl-CoA isomerase: HORIV_42720.
(9) 3-Oxoadipyl-CoA <=> Succinyl-CoA. Succinyl-CoA + Acetyl-CoA <=> CoA + 3-Oxoadipyl-CoA (R00829, EC 2.3.1.16). Catalysed by acetyl-CoA acyltransferase: HORIV_42710.

Lysine degradation, bacteria, L-lysine => glutarate => succinate/acetyl-CoA (module M00957, partly present):
(1) L-Lysine <=> 5-Aminopentanamide. Reaction R00449. No gene is listed for this step.
(2) 5-Aminopentanamide <=> 5-Aminopentanoate. Reaction R02273. No gene is listed for this step.
(3) 5-Aminopentanoate <=> 5-Oxopentanoate. 5-Aminopentanoate + 2-Oxoglutarate <=> 5-Oxopentanoate + L-Glutamate (R02274, EC 2.6.1.48). Catalysed by 4-aminobutyrate aminotransferase / (S)-3-amino-2-methylpropionate transaminase / 5-aminovalerate transaminase: gabT (HORIV_10510), HORIV_62860.
(4) 5-Oxopentanoate <=> Glutarate. 5-Oxopentanoate + NAD+ + H2O <=> Glutarate + NADH + H+ (R02401, EC 1.2.1.20). Catalysed by succinate-semialdehyde dehydrogenase / glutarate-semialdehyde dehydrogenase: HORIV_30090, HORIV_50150, HORIV_62880, HORIV_64120.
(5) Glutarate + 2-Oxoglutarate <=> (S)-2-Hydroxyglutarate + Succinate. Reaction R12216. No gene is listed for this step.
(6) (S)-2-Hydroxyglutarate <=> 2-Oxoglutarate. Reaction R12217. No gene is listed for this step.
(7) From the product of step 4: Glutarate <=> Glutaryl-CoA. Glutarate + Succinyl-CoA <=> Glutaryl-CoA + Succinate (R13035, EC 2.8.3.-). Catalysed by glutaryl-CoA transferase: HORIV_10550.
(8) Glutaryl-CoA <=> Crotonoyl-CoA. Glutaryl-CoA + Electron-transferring flavoprotein <=> Crotonoyl-CoA + Reduced electron-transferring flavoprotein + CO2 (R02488, EC 1.3.8.6). Catalysed by glutaryl-CoA dehydrogenase: HORIV_10570.
(9) Crotonoyl-CoA <=> (S)-3-Hydroxybutanoyl-CoA. Reaction R03026 (crt, HORIV_54270, HORIV_42720), as in step 26 of module M00087.
(10) (S)-3-Hydroxybutanoyl-CoA <=> Acetoacetyl-CoA. Reaction R01975 (HORIV_42720), as in step 27 of module M00087.
(11) Acetoacetyl-CoA <=> Acetyl-CoA. Reaction R00238 (atoB, HORIV_38600, thlA, HORIV_42710), as in step 28 of module M00087.

PreQ1 biosynthesis, GTP => 7-Aminomethyl-7-deazaguanine (module M00988, partly present):
(1) GTP <=> Formamidopyrimidine nucleoside triphosphate. Reaction R00428 (folE1, HORIV_65740), as in step 1 of module M00126.
(2) Formamidopyrimidine nucleoside triphosphate <=> 2,5-Diaminopyrimidine nucleoside triphosphate. Reaction R05046 (folE1, HORIV_65740), as in step 2 of module M00126.
(3) 2,5-Diaminopyrimidine nucleoside triphosphate <=> 2,5-Diamino-6-(5'-triphosphoryl-3',4'-trihydroxy-2'-oxopentyl)-amino-4-oxopyrimidine. Reaction R05048 (folE1, HORIV_65740), as in step 3 of module M00126.
(4) 2,5-Diamino-6-(5'-triphosphoryl-3',4'-trihydroxy-2'-oxopentyl)-amino-4-oxopyrimidine <=> 7,8-Dihydroneopterin 3'-triphosphate. Reaction R04639 (folE1, HORIV_65740), as in step 4 of module M00126.
(5) 7,8-Dihydroneopterin 3'-triphosphate <=> 6-Carboxy-5,6,7,8-tetrahydropterin. 7,8-Dihydroneopterin 3'-triphosphate + H2O <=> 6-Carboxy-5,6,7,8-tetrahydropterin + Acetaldehyde + Triphosphate (R09959, EC 4.1.2.50). Catalysed by 6-pyruvoyltetrahydropterin/6-carboxytetrahydropterin synthase: ptpS (HORIV_17660).
(6) 6-Carboxy-5,6,7,8-tetrahydropterin <=> 7-Carboxy-7-carbaguanine. 6-Carboxy-5,6,7,8-tetrahydropterin <=> 7-Carboxy-7-carbaguanine + Ammonia (R10002, EC 4.3.99.3). Catalysed by 7-carboxy-7-deazaguanine synthase: HORIV_32710.
(7) 7-Carboxy-7-carbaguanine <=> 7-Cyano-7-carbaguanine. Reaction R09978. No gene is listed for this step.
(8) 7-Cyano-7-carbaguanine <=> 7-Aminomethyl-7-carbaguanine. 7-Aminomethyl-7-carbaguanine + 2 NADP+ <=> 7-Cyano-7-carbaguanine + 2 NADPH + 2 H+ (R07605, EC 1.7.1.13). Catalysed by 7-cyano-7-deazaguanine reductase: HORIV_20230.

Valine/isoleucine biosynthesis, pyruvate => valine / 2-oxobutanoate => isoleucine (module M00019, partly present):
(1) Pyruvate <=> (S)-2-Acetolactate. (S)-2-Acetolactate + CO2 <=> 2 Pyruvate (R00226, EC 2.2.1.6). Catalysed by acetolactate synthase I/II/III large subunit: HORIV_15280, HORIV_57400, HORIV_59940; acetolactate synthase I/III small subunit: ilvH (HORIV_57390).
(2) (S)-2-Acetolactate => 3-Hydroxy-3-methyl-2-oxobutanoic acid. Reaction R05071. No gene is listed for this step.
(3) 3-Hydroxy-3-methyl-2-oxobutanoic acid => (R)-2,3-Dihydroxy-3-methylbutanoate. Reaction R04440. No gene is listed for this step.
(4) (R)-2,3-Dihydroxy-3-methylbutanoate <=> 3-Methyl-2-oxobutanoic acid. (R)-2,3-Dihydroxy-3-methylbutanoate <=> 3-Methyl-2-oxobutanoic acid + H2O (R04441, EC 4.2.1.9). Catalysed by dihydroxy-acid dehydratase: ilvD (HORIV_21830), HORIV_46530.
(5) 3-Methyl-2-oxobutanoic acid <=> L-Valine. Reaction R01214 (HORIV_07930, HORIV_07940, HORIV_09840), as in step 1 of module M00119.
(6) New starting compound: 2-Oxobutanoate <=> (S)-2-Aceto-2-hydroxybutanoate. Pyruvate + 2-Oxobutanoate <=> (S)-2-Aceto-2-hydroxybutanoate + CO2 (R08648, EC 2.2.1.6). Catalysed by acetolactate synthase I/II/III large subunit: HORIV_15280, HORIV_57400, HORIV_59940; acetolactate synthase I/III small subunit: ilvH.
(7) (S)-2-Aceto-2-hydroxybutanoate => (R)-3-Hydroxy-3-methyl-2-oxopentanoate. Reaction R05069. No gene is listed for this step.
(8) (R)-3-Hydroxy-3-methyl-2-oxopentanoate => (R)-2,3-Dihydroxy-3-methylpentanoate. Reaction R05068. No gene is listed for this step.
(9) (R)-2,3-Dihydroxy-3-methylpentanoate <=> (S)-3-Methyl-2-oxopentanoic acid. (R)-2,3-Dihydroxy-3-methylpentanoate <=> (S)-3-Methyl-2-oxopentanoic acid + H2O (R05070, EC 4.2.1.9). Catalysed by dihydroxy-acid dehydratase: ilvD, HORIV_46530.
(10) (S)-3-Methyl-2-oxopentanoic acid <=> L-Isoleucine. L-Isoleucine + 2-Oxoglutarate <=> (S)-3-Methyl-2-oxopentanoic acid + L-Glutamate (R02199, EC 2.6.1.42). Catalysed by branched-chain amino acid aminotransferase: HORIV_07930, HORIV_07940, HORIV_09840.

Formaldehyde assimilation, serine pathway (module M00346, partly present):
(1) Glycine <=> L-Serine. Reaction R00945 (glyA2), as in step 4 of module M00975.
(2) L-Serine <=> Hydroxypyruvate. Reaction R00588. No gene is listed for this step.
(3) Hydroxypyruvate <=> D-Glycerate. D-Glycerate + NAD+ <=> Hydroxypyruvate + NADH + H+ (R01388, EC 1.1.1.29, 1.1.1.81). Catalysed by glycerate dehydrogenase: HORIV_36870; glyoxylate/hydroxypyruvate reductase: HORIV_52470, HORIV_64140.
(4) D-Glycerate <=> 2-Phospho-D-glycerate. D-Glycerate + ATP <=> 2-Phospho-D-glycerate + ADP (R08572, EC 2.7.1.165). Catalysed by glycerate 2-kinase: HORIV_56390.
(5) 2-Phospho-D-glycerate <=> Phosphoenolpyruvate. Reaction R00658 (HORIV_10900), as in step 5 of module M00002.
(6) Phosphoenolpyruvate <=> Oxaloacetate. Reaction R00345 (HORIV_28110), as in step 3 of module M00173.
(7) Oxaloacetate <=> (S)-Malate. Reaction R00342 (mdh), as in step 10 of module M00009.
(8) (S)-Malate <=> L-Malyl-CoA. Reaction R01256. No gene is listed for this step.
(9) L-Malyl-CoA <=> Glyoxylate. Reaction R00473. No gene is listed for this step.
(10) Glyoxylate <=> Glycine. Reaction R00588. No gene is listed for this step.

De novo pyrimidine biosynthesis, glutamine (+ PRPP) => UMP (module M00051, partly present):
(1) L-Glutamine <=> Carbamoyl phosphate. 2 ATP + L-Glutamine + HCO3- + H2O <=> 2 ADP + Orthophosphate + L-Glutamate + Carbamoyl phosphate (R00575, EC 6.3.5.5). Catalysed by carbamoyl-phosphate synthase large subunit: carB (HORIV_04610); carbamoyl-phosphate synthase small subunit: carA (HORIV_04600).
(2) Carbamoyl phosphate <=> N-Carbamoyl-L-aspartate. Carbamoyl phosphate + L-Aspartate <=> Orthophosphate + N-Carbamoyl-L-aspartate (R01397, EC 2.1.3.2). Catalysed by aspartate carbamoyltransferase catalytic subunit: HORIV_00720.
(3) N-Carbamoyl-L-aspartate <=> (S)-Dihydroorotate. (S)-Dihydroorotate + H2O <=> N-Carbamoyl-L-aspartate (R01993, EC 3.5.2.3). Catalysed by dihydroorotase: HORIV_37210.
(4) (S)-Dihydroorotate <=> Orotate. (S)-Dihydroorotate + Quinone <=> Orotate + Hydroquinone (R01868, EC 1.3.5.2). Catalysed by dihydroorotate dehydrogenase: pyrD (HORIV_19880).
(5) Orotate + 5-Phospho-alpha-D-ribose 1-diphosphate <=> Orotidine 5'-phosphate. Orotidine 5'-phosphate + Diphosphate <=> Orotate + 5-Phospho-alpha-D-ribose 1-diphosphate (R01870, EC 2.4.2.10). Catalysed by orotate phosphoribosyltransferase: HORIV_72970.
(6) Orotidine 5'-phosphate <=> UMP. Orotidine 5'-phosphate <=> UMP + CO2 (R00965, EC 4.1.1.23). Catalysed by orotidine-5'-phosphate decarboxylase: pyrF (HORIV_44060).

Pyrimidine deoxyribonucleotide biosynthesis, UDP => dTTP (module M00938, partly present):
(1) UDP <=> dUDP. Reaction R02018 (HORIV_01650, HORIV_27570, HORIV_27600), as in step 7 of module M00053.
(2) dUDP <=> dUTP. Reaction R02331 (ndk), as in step 8 of module M00053.
(3) dUTP <=> dUMP. dUTP + H2O <=> dUMP + Diphosphate (R02100, EC 3.6.1.23). Catalysed by dUTP diphosphatase: dut (HORIV_06790).
(4) dUMP <=> dTMP. dUMP + 5,10-Methylenetetrahydrofolate <=> Dihydrofolate + dTMP (R02101, EC 2.1.1.45). Catalysed by thymidylate synthase: HORIV_22530.
(5) dTMP <=> dTDP. ATP + dTMP <=> ADP + dTDP (R02094, EC 2.7.4.9). Catalysed by dTMP kinase: HORIV_27290.
(6) dTDP <=> dTTP. ATP + dTDP <=> ADP + dTTP (R02093, EC 2.7.4.6). Catalysed by nucleoside-diphosphate kinase: ndk.

NAD biosynthesis, tryptophan => quinolinate => NAD (module M00912, partly present):
(1) L-Tryptophan <=> L-Formylkynurenine. L-Tryptophan + Oxygen <=> L-Formylkynurenine (R00678, EC 1.13.11.11). Catalysed by tryptophan 2,3-dioxygenase: kynA (HORIV_28850).
(2) L-Formylkynurenine <=> L-Kynurenine. L-Formylkynurenine + H2O <=> Formate + L-Kynurenine (R01959, EC 3.5.1.9). Catalysed by arylformamidase: HORIV_22100, HORIV_28820.
(3) L-Kynurenine <=> 3-Hydroxy-L-kynurenine. Reaction R01960. No gene is listed for this step.
(4) 3-Hydroxy-L-kynurenine <=> 3-Hydroxyanthranilate. 3-Hydroxy-L-kynurenine + H2O <=> 3-Hydroxyanthranilate + L-Alanine (R02668, EC 3.7.1.3). Catalysed by kynureninase: HORIV_28840.
(5) 3-Hydroxyanthranilate <=> 2-Amino-3-carboxymuconate semialdehyde. Reaction R02665. No gene is listed for this step.
(6) 2-Amino-3-carboxymuconate semialdehyde <=> Quinolinate. Quinolinate + H2O <=> 2-Amino-3-carboxymuconate semialdehyde (R04293). Non-enzymatic.
(7) Quinolinate <=> Nicotinate D-ribonucleotide. Reaction R03348 (HORIV_55100), as in step 3 of module M00115.
(8) Nicotinate D-ribonucleotide <=> Deamino-NAD+. Reaction R03005 (nadD, HORIV_36900), as in step 4 of module M00115.
(9) Deamino-NAD+ <=> NAD+. Reaction R00189 (HORIV_50250), as in step 5 of module M00115.

Shikimate pathway, phosphoenolpyruvate + erythrose-4P => chorismate (module M00022, partly present):
(1) Phosphoenolpyruvate + D-Erythrose 4-phosphate <=> 2-Dehydro-3-deoxy-D-arabino-heptonate 7-phosphate. Phosphoenolpyruvate + D-Erythrose 4-phosphate + H2O <=> 2-Dehydro-3-deoxy-D-arabino-heptonate 7-phosphate + Orthophosphate (R01826, EC 2.5.1.54). Catalysed by 3-deoxy-7-phosphoheptulonate synthase: HORIV_07590, aroF-1 (HORIV_27850).
(2) 2-Dehydro-3-deoxy-D-arabino-heptonate 7-phosphate <=> 3-Dehydroquinate. 2-Dehydro-3-deoxy-D-arabino-heptonate 7-phosphate <=> 3-Dehydroquinate + Orthophosphate (R03083, EC 4.2.3.4). Catalysed by 3-dehydroquinate synthase: HORIV_10780.
(3) 3-Dehydroquinate <=> 3-Dehydroshikimate. 3-Dehydroquinate <=> 3-Dehydroshikimate + H2O (R03084, EC 4.2.1.10). Catalysed by 3-dehydroquinate dehydratase II: aroQ (HORIV_71670).
(4) 3-Dehydroshikimate <=> Shikimate. Shikimate + NADP+ <=> 3-Dehydroshikimate + NADPH + H+ (R02413, EC 1.1.1.25). Catalysed by shikimate dehydrogenase: HORIV_09290.
(5) Shikimate <=> Shikimate 3-phosphate. ATP + Shikimate <=> ADP + Shikimate 3-phosphate (R02412, EC 2.7.1.71). Catalysed by shikimate kinase: HORIV_10760.
(6) Shikimate 3-phosphate <=> 5-O-(1-Carboxyvinyl)-3-phosphoshikimate. Reaction R03460. No gene is listed for this step.
(7) 5-O-(1-Carboxyvinyl)-3-phosphoshikimate <=> Chorismate. Reaction R01714. No gene is listed for this step.

Thiamine biosynthesis, prokaryotes, AIR (+ DXP/tyrosine) => TMP/TPP (module M00127, partly present):
(1) Sulfur-carrier protein <=> Adenylyl-[sulfur-carrier protein]. Reaction R07459. No gene is listed for this step.
(2) Adenylyl-[sulfur-carrier protein] <=> Thiocarboxy-[sulfur-carrier protein]. Reaction R07461. No gene is listed for this step.
(3) New starting compound: L-Tyrosine <=> Iminoglycine. Reaction R10246. No gene is listed for this step.
(4) 1-Deoxy-D-xylulose 5-phosphate + Iminoglycine + Thiocarboxy-[sulfur-carrier protein] <=> 2-[(2R,5Z)-2-Carboxy-4-methylthiazol-5(2H)-ylidene]ethyl phosphate. 1-Deoxy-D-xylulose 5-phosphate + Iminoglycine + Thiocarboxy-[sulfur-carrier protein] <=> 2-[(2R,5Z)-2-Carboxy-4-methylthiazol-5(2H)-ylidene]ethyl phosphate + Sulfur-carrier protein + 2 H2O (R10247, EC 2.8.1.10). Catalysed by thiazole synthase: thiG (HORIV_69400).
(5) 2-[(2R,5Z)-2-Carboxy-4-methylthiazol-5(2H)-ylidene]ethyl phosphate <=> 2-(2-Carboxy-4-methylthiazol-5-yl)ethyl phosphate. Reaction R09977. No gene is listed for this step.
(6) New starting compound: Aminoimidazole ribotide <=> 4-Amino-2-methyl-5-(phosphooxymethyl)pyrimidine. Aminoimidazole ribotide + S-Adenosyl-L-methionine <=> 4-Amino-2-methyl-5-(phosphooxymethyl)pyrimidine + 5'-Deoxyadenosine + L-Methionine + Formate + CO (R03472, EC 4.1.99.17). Catalysed by phosphomethylpyrimidine synthase: HORIV_16720, HORIV_16730.
(7) 4-Amino-2-methyl-5-(phosphooxymethyl)pyrimidine <=> 4-Amino-5-hydroxymethyl-2-methylpyrimidine diphosphate. Reaction R04509 (HORIV_69760, thiD), as in step 3 of module M00899.
(8) 4-Amino-5-hydroxymethyl-2-methylpyrimidine diphosphate + 2-(2-Carboxy-4-methylthiazol-5-yl)ethyl phosphate <=> Thiamin monophosphate. 4-Amino-5-hydroxymethyl-2-methylpyrimidine diphosphate + 2-(2-Carboxy-4-methylthiazol-5-yl)ethyl phosphate <=> Thiamin monophosphate + Diphosphate + CO2 (R10712, EC 2.5.1.3). Catalysed by thiamine-phosphate pyrophosphorylase: thiE.
(9) Thiamin monophosphate <=> Thiamin diphosphate. ATP + Thiamin monophosphate <=> ADP + Thiamin diphosphate (R00617, EC 2.7.4.16). Catalysed by thiamine-monophosphate kinase: HORIV_21700.

Tyrosine degradation, tyrosine => homogentisate (module M00044, partly present):
(1) L-Tyrosine <=> 3-(4-Hydroxyphenyl)pyruvate. L-Tyrosine + 2-Oxoglutarate <=> 3-(4-Hydroxyphenyl)pyruvate + L-Glutamate (R00734, EC 2.6.1.9). Catalysed by histidinol-phosphate aminotransferase: HORIV_23210, HORIV_57350.
(2) 3-(4-Hydroxyphenyl)pyruvate <=> Homogentisate. 3-(4-Hydroxyphenyl)pyruvate + Oxygen <=> Homogentisate + CO2 (R02521, EC 1.13.11.27). Catalysed by 4-hydroxyphenylpyruvate dioxygenase: HORIV_67180.
(3) Homogentisate <=> 4-Maleylacetoacetate. Homogentisate + Oxygen <=> 4-Maleylacetoacetate (R02519, EC 1.13.11.5). Catalysed by homogentisate 1,2-dioxygenase: hmgA (HORIV_67070).
(4) 4-Maleylacetoacetate <=> 4-Fumarylacetoacetate (R03181, EC 5.2.1.2). Catalysed by maleylacetoacetate isomerase: HORIV_67100.
(5) 4-Fumarylacetoacetate <=> Acetoacetate + Fumarate. Acetoacetate + Fumarate <=> 4-Fumarylacetoacetate + H2O (R01364, EC 3.7.1.2). Catalysed by fumarylacetoacetate (FAA) hydrolase: HORIV_67080.

Nicotinate degradation, nicotinate => fumarate (module M00622, partly present):
(1) Nicotinate <=> 6-Hydroxynicotinate. Nicotinate + H2O + 2 Ferricytochrome <=> 6-Hydroxynicotinate + 2 Ferrocytochrome + 2 H+ (R09473, EC 1.17.2.1). Catalysed by nicotinate dehydrogenase subunit A: HORIV_65020; nicotinate dehydrogenase subunit B: HORIV_65010, HORIV_65180.
(2) 6-Hydroxynicotinate <=> 2,5-Dihydroxypyridine. Reaction R08764. No gene is listed for this step.
(3) 2,5-Dihydroxypyridine <=> N-Formylmaleamic acid. 2,5-Dihydroxypyridine + Oxygen <=> N-Formylmaleamic acid (R09125, EC 1.13.11.9). Catalysed by 2,5-dihydroxypyridine 5,6-dioxygenase: HORIV_64960.
(4) N-Formylmaleamic acid <=> Maleamate. N-Formylmaleamic acid + H2O <=> Maleamate + Formate (R09126, EC 3.5.1.106). Catalysed by N-formylmaleamate deformylase: HORIV_65070.
(5) Maleamate <=> Maleic acid. Maleic acid + Ammonia <=> Maleamate + H2O (R03540, EC 3.5.1.107). Catalysed by maleamate amidohydrolase: HORIV_08620, HORIV_65100.
(6) Maleic acid <=> Fumarate (R01087, EC 5.2.1.1). Catalysed by maleate isomerase: HORIV_65080.
